ecYeastGEM_LpH (SysBioChalmers/workshops): Phenylalanine, tyrosine and tryptophan biosynthesis
Organism: Saccharomyces cerevisiae S288C
48 reactions and 19 genes.

1. 2-deoxy-D-arabino-heptulosonate 7-phosphate synthetase (arm) (arm_r_0020)
   D-erythrose 4-phosphate + H2O + phosphoenolpyruvate => pmet_r_0020  (mitochondrion)
   Genes: ARO3 [YDR035W] or ARO4 [YBR249C]

2. 2-deoxy-D-arabino-heptulosonate 7-phosphate synthetase (No1) (r_0020No1)
   pmet_r_0020 [mitochondrion] + 2.2769e-06 prot_P14843 [cytoplasm] => 7-phospho-2-dehydro-3-deoxy-D-arabino-heptonic acid [mitochondrion] + phosphate [mitochondrion]
   Genes: ARO3 [YDR035W]

3. 2-deoxy-D-arabino-heptulosonate 7-phosphate synthetase (No2) (r_0020No2)
   pmet_r_0020 [mitochondrion] + 2.2769e-06 prot_P32449 [cytoplasm] => 7-phospho-2-dehydro-3-deoxy-D-arabino-heptonic acid [mitochondrion] + phosphate [mitochondrion]
   Genes: ARO4 [YBR249C]

4. 3-deoxy-D-arabino-heptulosonate 7-phosphate synthetase (arm) (arm_r_0042)
   D-erythrose 4-phosphate + H2O + phosphoenolpyruvate => pmet_r_0042  (cytoplasm)
   Genes: ARO4 [YBR249C] or ARO3 [YDR035W]

5. 3-deoxy-D-arabino-heptulosonate 7-phosphate synthetase (No1) (r_0042No1)
   2.2769e-06 prot_P32449 + pmet_r_0042 => 7-phospho-2-dehydro-3-deoxy-D-arabino-heptonic acid + phosphate  (cytoplasm)
   Genes: ARO4 [YBR249C]

6. 3-dehydroquinate synthase (No1) (r_0040No1)
   7-phospho-2-dehydro-3-deoxy-D-arabino-heptonic acid + 8.9606e-07 prot_P08566 => 3-dehydroquinate + phosphate  (cytoplasm)
   Genes: ARO1 [YDR127W]

7. 3-dehydroquinate dehydratase (No1) (r_0039No1)
   3-dehydroquinate + 8.9606e-07 prot_P08566 => 3-dehydroshikimate + H2O  (cytoplasm)
   Genes: ARO1 [YDR127W]

8. shikimate dehydrogenase (No1) (r_0996No1)
   3-dehydroshikimate + H+ + NADPH + 2.898e-06 prot_P08566 => NADP(+) + shikimate  (cytoplasm)
   Genes: ARO1 [YDR127W]

9. prephenate dehydrogenase (NADP) (No1) (r_0939No1)
   NADP(+) + prephenate + 1.0562e-05 prot_P20049 => 3-(4-hydroxyphenyl)pyruvate + CO2 + NADPH  (cytoplasm)
   Genes: TYR1 [YBR166C]

10. tyrosine transaminase (No1) (r_1063No1)
   3-(4-hydroxyphenyl)pyruvate + L-glutamate + 2.3148e-07 prot_P53090 => 2-oxoglutarate + L-tyrosine  (cytoplasm)
   Genes: ARO8 [YGL202W]

11. aspartate transaminase (No1) (r_0216No1)
   2-oxoglutarate + L-aspartate + 8.6266e-07 prot_P23542 => L-glutamate + oxaloacetate  (cytoplasm)
   Genes: AAT2 [YLR027C]

12. 2-aminoadipate transaminase (arm) (arm_r_0018)
   2-oxoadipic acid + L-glutamate => pmet_r_0018  (cytoplasm)
   Genes: YER152C or ARO8 [YGL202W] or BNA3 [YJL060W]

13. 2-aminoadipate transaminase (No1) (r_0018No1)
   pmet_r_0018 + 1.8038e-07 prot_P10356 => 2-oxoglutarate + L-2-aminoadipate  (cytoplasm)
   Genes: YER152C

14. L-erythro-4-hydroxyglutamate:2-oxoglutarate aminotransferase (No1) (r_0681No1)
   2-oxoglutarate + erythro-4-hydroxy-L-glutamic acid + 8.6266e-07 prot_P23542 => 4-hydroxy-2-oxoglutarate + L-glutamate  (cytoplasm)
   Genes: AAT2 [YLR027C]

15. histidinol-phosphate transaminase (No1) (r_0538No1)
   3-(imidazol-4-yl)-2-oxopropyl dihydrogen phosphate + L-glutamate + 8.9606e-08 prot_P07172 => 2-oxoglutarate + L-histidinol phosphate  (cytoplasm)
   Genes: HIS5 [YIL116W]

16. phenylalanine transaminase (No1) (r_0851No1)
   2-oxoglutarate + L-phenylalanine + 2.3148e-07 prot_P53090 => keto-phenylpyruvate + L-glutamate  (cytoplasm)
   Genes: ARO8 [YGL202W]

17. tryptophan transaminase (No1) (r_2118No1)
   keto-phenylpyruvate + L-tryptophan + 7.9365e-07 prot_P38840 => indole-3-pyruvate + L-phenylalanine  (cytoplasm)
   Genes: ARO9 [YHR137W]

18. phenylalanine transaminase (No1) (r_2117No1)
   L-phenylalanine + pyruvate + 2.3148e-07 prot_P38840 => keto-phenylpyruvate + L-alanine  (cytoplasm)
   Genes: ARO9 [YHR137W]

19. phenylalanine transaminase (reversible) (No1) (r_0851_REVNo1)
   keto-phenylpyruvate + L-glutamate + 2.3148e-07 prot_P53090 => 2-oxoglutarate + L-phenylalanine  (cytoplasm)
   Genes: ARO8 [YGL202W]

20. tryptophan transaminase (No1) (r_1056No1)
   2-oxoglutarate + L-tryptophan + 7.9365e-07 prot_P53090 => indole-3-pyruvate + L-glutamate  (cytoplasm)
   Genes: ARO8 [YGL202W]

21. aspartate transaminase (reversible) (No1) (r_0216_REVNo1)
   L-glutamate + oxaloacetate + 4.8393e-07 prot_P23542 => 2-oxoglutarate + L-aspartate  (cytoplasm)
   Genes: AAT2 [YLR027C]

22. 2-aminoadipate transaminase (reversible) (arm) (arm_r_0018_REV)
   2-oxoglutarate + L-2-aminoadipate => pmet_r_0018_REV  (cytoplasm)
   Genes: YER152C or ARO8 [YGL202W] or BNA3 [YJL060W]

23. 2-aminoadipate transaminase (reversible) (No1) (r_0018_REVNo1)
   9.992e-07 prot_P10356 + pmet_r_0018_REV => 2-oxoadipic acid + L-glutamate  (cytoplasm)
   Genes: YER152C

24. 2-aminoadipate transaminase (reversible) (No2) (r_0018_REVNo2)
   9.992e-07 prot_P53090 + pmet_r_0018_REV => 2-oxoadipic acid + L-glutamate  (cytoplasm)
   Genes: ARO8 [YGL202W]

25. 2-aminoadipate transaminase (reversible) (No3) (r_0018_REVNo3)
   3.6216e-05 prot_P47039 + pmet_r_0018_REV => 2-oxoadipic acid + L-glutamate  (cytoplasm)
   Genes: BNA3 [YJL060W]

26. tyrosine transaminase (reversible) (No1) (r_1063_REVNo1)
   2-oxoglutarate + L-tyrosine + 5.5556e-07 prot_P53090 => 3-(4-hydroxyphenyl)pyruvate + L-glutamate  (cytoplasm)
   Genes: ARO8 [YGL202W]

27. tyrosine transaminase (No1) (r_2119No1)
   3-(4-hydroxyphenyl)pyruvate + L-alanine + 1.8038e-07 prot_P38840 => L-tyrosine + pyruvate  (cytoplasm)
   Genes: ARO9 [YHR137W]

28. tyrosine transaminase (reversible) (No1) (r_2119_REVNo1)
   L-tyrosine + pyruvate + 5.5556e-07 prot_P38840 => 3-(4-hydroxyphenyl)pyruvate + L-alanine  (cytoplasm)
   Genes: ARO9 [YHR137W]

29. phenylalanine transaminase (reversible) (No1) (r_2117_REVNo1)
   keto-phenylpyruvate + L-alanine + 1.8038e-07 prot_P38840 => L-phenylalanine + pyruvate  (cytoplasm)
   Genes: ARO9 [YHR137W]

30. 2-aminoadipate transaminase (No2) (r_0018No2)
   pmet_r_0018 + 2.3148e-07 prot_P53090 => 2-oxoglutarate + L-2-aminoadipate  (cytoplasm)
   Genes: ARO8 [YGL202W]

31. 2-aminoadipate transaminase (No3) (r_0018No3)
   pmet_r_0018 + 1.8038e-07 prot_P47039 => 2-oxoglutarate + L-2-aminoadipate  (cytoplasm)
   Genes: BNA3 [YJL060W]

32. shikimate kinase (No1) (r_0997No1)
   ATP + shikimate + 4.6296e-06 prot_P08566 => 3-phosphoshikimic acid + ADP + H+  (cytoplasm)
   Genes: ARO1 [YDR127W]

33. 3-phosphoshikimate 1-carboxyvinyltransferase (No1) (r_0065No1)
   3-phosphoshikimic acid + phosphoenolpyruvate + 8.2672e-06 prot_P08566 => 5-O-(1-carboxyvinyl)-3-phosphoshikimic acid + phosphate  (cytoplasm)
   Genes: ARO1 [YDR127W]

34. chorismate synthase (No1) (r_0279No1)
   5-O-(1-carboxyvinyl)-3-phosphoshikimic acid + 0.00031928 prot_P28777 => chorismate + phosphate  (cytoplasm)
   Genes: ARO2 [YGL148W]

35. anthranilate synthase (No1) (r_0203No1)
   chorismate + L-glutamine + 0.00047893 prot_P00899 + 0.00047893 prot_P00937 => anthranilate + H+ + L-glutamate + pyruvate  (cytoplasm)
   Genes: TRP2 [YER090W] and TRP3 [YKL211C]

36. anthranilate phosphoribosyltransferase (No1) (r_0202No1)
   anthranilate + PRPP + 9.5785e-05 prot_P07285 => diphosphate + N-(5-phospho-beta-D-ribosyl)anthranilate  (cytoplasm)
   Genes: TRP4 [YDR354W]

37. phosphoribosylanthranilate isomerase (No1) (r_0913No1)
   N-(5-phospho-beta-D-ribosyl)anthranilate + 4.0258e-06 prot_P00912 => 1-(2-carboxyphenylamino)-1-deoxy-D-ribulose 5-phosphate  (cytoplasm)
   Genes: TRP1 [YDR007W]

38. indole-3-glycerol-phosphate synthase (No1) (r_0566No1)
   1-(2-carboxyphenylamino)-1-deoxy-D-ribulose 5-phosphate + H+ + 2.5025e-05 prot_P00937 => 1-C-(indol-3-yl)glycerol 3-phosphate + CO2 + H2O  (cytoplasm)
   Genes: TRP3 [YKL211C]

39. tryptophan synthase (indoleglycerol phosphate) (No1) (r_1055No1)
   1-C-(indol-3-yl)glycerol 3-phosphate + L-serine + 0.012456 prot_P00931 => glyceraldehyde 3-phosphate + H2O + L-tryptophan  (cytoplasm)
   Genes: TRP5 [YGL026C]

40. chorismate mutase (No1) (r_0278No1)
   chorismate + 7.6947e-07 prot_P32178 => prephenate  (cytoplasm)
   Genes: ARO7 [YPR060C]

41. prephenate dehydratase (No1) (r_0938No1)
   H+ + prephenate + 1.4378e-07 prot_P32452 => CO2 + H2O + keto-phenylpyruvate  (cytoplasm)
   Genes: PHA2 [YNL316C]

42. 3-deoxy-D-arabino-heptulosonate 7-phosphate synthetase (No2) (r_0042No2)
   2.2769e-06 prot_P14843 + pmet_r_0042 => 7-phospho-2-dehydro-3-deoxy-D-arabino-heptonic acid + phosphate  (cytoplasm)
   Genes: ARO3 [YDR035W]

43. aspartate transaminase (No1) (r_0217No1)
   L-glutamate [mitochondrion] + oxaloacetate [mitochondrion] + 4.8393e-07 prot_Q01802 [cytoplasm] => 2-oxoglutarate [mitochondrion] + L-aspartate [mitochondrion]
   Genes: AAT1 [YKL106W]

44. L-erythro-4-hydroxyglutamate:2-oxoglutarate aminotransferase (No1) (r_0682No1)
   2-oxoglutarate [mitochondrion] + erythro-4-hydroxy-L-glutamic acid [mitochondrion] + 8.6266e-07 prot_Q01802 [cytoplasm] => 4-hydroxy-2-oxoglutarate [mitochondrion] + L-glutamate [mitochondrion]
   Genes: AAT1 [YKL106W]

45. aspartate transaminase (No1) (r_0218No1)
   2-oxoglutarate [peroxisome] + L-aspartate [peroxisome] + 8.6266e-07 prot_P23542 [cytoplasm] => L-glutamate [peroxisome] + oxaloacetate [peroxisome]
   Genes: AAT2 [YLR027C]

46. tyrosine transaminase (No1) (r_1065No1)
   3-(4-hydroxyphenyl)pyruvate [peroxisome] + L-glutamate [peroxisome] + 4.1459e-07 prot_P23542 [cytoplasm] => 2-oxoglutarate [peroxisome] + L-tyrosine [peroxisome]
   Genes: AAT2 [YLR027C]

47. L-erythro-4-hydroxyglutamate:2-oxoglutarate aminotransferase (No1) (r_0683No1)
   2-oxoglutarate [peroxisome] + erythro-4-hydroxy-L-glutamic acid [peroxisome] + 8.6266e-07 prot_P23542 [cytoplasm] => 4-hydroxy-2-oxoglutarate [peroxisome] + L-glutamate [peroxisome]
   Genes: AAT2 [YLR027C]

48. aspartate transaminase (reversible) (No1) (r_0218_REVNo1)
   L-glutamate [peroxisome] + oxaloacetate [peroxisome] + 4.8393e-07 prot_P23542 [cytoplasm] => 2-oxoglutarate [peroxisome] + L-aspartate [peroxisome]
   Genes: AAT2 [YLR027C]

Genes: YER152C, ARO8, BNA3, ARO3, ARO4, ARO1, TRP4, TRP2, TRP3, AAT2, AAT1, ARO7, ARO2, HIS5, TRP1, PHA2, TYR1, TRP5, ARO9